R_gnavus (DriesClose/Validation-PaRMMoSaHN): adenosine deoxyribonucleotides de novo biosynthesis
Organism: an organism or community that the file does not name
17 reactions and 3 genes.

- ATP + 2'-Deoxy-5-hydroxymethylcytidine-5'-diphosphate ⇌ ADP + 2'-Deoxy-5-hydroxymethylcytidine-5'-triphosphate in the cytosol. ATP:2'-deoxy-5-hydroxymethylcytidine-5'-diphosphate phosphotransferase (EC 2.7.4.6), encoded by BPNJPA_00845.
- ATP + UDP ⇌ ADP + UTP in the cytosol. ATP:UDP phosphotransferase (EC 2.7.4.6), encoded by BPNJPA_00845.
- ATP + GDP ⇌ ADP + GTP in the cytosol. ATP:GDP phosphotransferase (EC 2.7.4.6), encoded by BPNJPA_00845.
- ATP + NDP ⇌ ADP + NTP in the cytosol. ATP:nucleoside-diphosphate phosphotransferase (EC 2.7.4.6), encoded by BPNJPA_00845.
- ATP + CDP ⇌ ADP + CTP in the cytosol. ATP:CDP phosphotransferase (EC 2.7.4.6), encoded by BPNJPA_00845.
- ATP + IDP ⇌ ADP + ITP in the cytosol. ATP:IDP phosphotransferase (EC 2.7.4.6), encoded by BPNJPA_00845.
- ATP + dTDP ⇌ ADP + TTP in the cytosol. ATP:dTDP phosphotransferase (EC 2.7.4.6), encoded by BPNJPA_00845.
- ATP + dIDP ⇌ ADP + dITP in the cytosol. ATP:dIDP phosphotransferase (EC 2.7.4.6), encoded by BPNJPA_00845.
- ATP + dADP ⇌ ADP + dATP in the cytosol. ATP:dADP phosphotransferase (EC 2.7.4.6), encoded by BPNJPA_00845.
- ATP + dGDP ⇌ ADP + dGTP in the cytosol. ATP:dGDP phosphotransferase (EC 2.7.4.6), encoded by BPNJPA_00845.
- ATP + dCDP ⇌ ADP + dCTP in the cytosol. ATP:dCDP phosphotransferase (EC 2.7.4.6), encoded by BPNJPA_00845.
- ATP + dUDP ⇌ ADP + dUTP in the cytosol. ATP:dUDP phosphotransferase (EC 2.7.4.6), encoded by BPNJPA_00845.
- ADP + trdrd → H2O + dADP + trdox in the cytosol. 2'-Deoxyadenosine 5'-diphosphate:oxidized-thioredoxin 2'-oxidoreductase (EC 1.17.4.1), encoded by BPNJPA_00670 and BPNJPA_00675.
- H2O + trdox + 2'-Deoxyribonucleoside diphosphate ⇌ trdrd + Ribonucleoside diphosphate in the cytosol. 2'-Deoxyribonucleoside diphosphate:oxidized-thioredoxin 2'-oxidoreductase (EC 1.17.4.1), encoded by BPNJPA_00670 and BPNJPA_00675.
- GDP + trdrd → H2O + dGDP + trdox in the cytosol. 2'-Deoxyguanosine 5'-diphosphate:oxidized-thioredoxin 2'-oxidoreductase (EC 1.17.4.1), encoded by BPNJPA_00670 and BPNJPA_00675.
- UDP + trdrd → H2O + dUDP + trdox in the cytosol. 2'-Deoxyuridine 5'-diphosphate:oxidized-thioredoxin 2'-oxidoreductase (EC 1.17.4.1), encoded by BPNJPA_00670 and BPNJPA_00675.
- CDP + trdrd → H2O + dCDP + trdox in the cytosol. 2'-Deoxycytidine diphosphate:oxidized-thioredoxin 2'-oxidoreductase (EC 1.17.4.1), encoded by BPNJPA_00670 and BPNJPA_00675.